One subsystem of Carnobacterium_maltaromaticum_A40_bc84_testmultiplegenomes (TheMEMOLab/SalmonMicrobialGenomeAtlas_SMGA), a genome-scale metabolic model of Carnobacterium maltaromaticum: 13 reactions and 17 genes.

reaction | equation | compartment | EC | gene rule | PMID
adenylsuccinate lyase | N6-(1,2-Dicarboxyethyl)-AMP ⇌ AMP + Fumarate | cytosol | 4.3.2.2 | Carnobacterium_maltaromaticum_A40_bc84__testmultiplegenomes.RAST.CDS.1011 or Carnobacterium_maltaromaticum_A40_bc84__testmultiplegenomes.RAST.CDS.1011 | -
adenylosuccinate lyase | (S)-2-[5-Amino-1-(5-phospho-D-ribosyl)imidazole-4-carboxamido]succinate ⇌ 5-Amino-1-(5-Phospho-D-ribosyl)imidazole-4-carboxamide + Fumarate | cytosol | 4.3.2.2 | Carnobacterium_maltaromaticum_A40_bc84__testmultiplegenomes.RAST.CDS.1011 | -
Phosphoribosylaminoimidazolecarboxamide Formyltransferase | 10-Formyltetrahydrofolate + 5-Amino-1-(5-Phospho-D-ribosyl)imidazole-4-carboxamide ⇌ 5-Formamido-1-(5-phospho-D-ribosyl)imidazole-4-carboxamide + 5,6,7,8-Tetrahydrofolate | cytosol | 2.1.2.3 | Carnobacterium_maltaromaticum_A40_bc84__testmultiplegenomes.RAST.CDS.2888 or Carnobacterium_maltaromaticum_A40_bc84__testmultiplegenomes.RAST.CDS.2887 | -
IMP Cyclohydrolase | H2O + IMP ⇌ 5-Formamido-1-(5-phospho-D-ribosyl)imidazole-4-carboxamide | cytosol | 2.1.2.3, 3.5.4.10 | Carnobacterium_maltaromaticum_A40_bc84__testmultiplegenomes.RAST.CDS.2888 or Carnobacterium_maltaromaticum_A40_bc84__testmultiplegenomes.RAST.CDS.2887 | -
1-(5-Phosphoribosyl)-5-amino-4-imidazolecarboxamide:pyrophosphate phosphoribosyltransferase | 5-Amino-4-imidazolecarboxyamide + 5-Phospho-alpha-D-ribose 1-diphosphate → 5-Amino-1-(5-Phospho-D-ribosyl)imidazole-4-carboxamide + H+ + Diphosphate | cytosol | - | Carnobacterium_maltaromaticum_A40_bc84__testmultiplegenomes.RAST.CDS.2228 | -
phosphoribosylaminoimidazole carboxylase (mutase rxn) | 5-amino-1-(5-phospho-D-ribosyl)imidazole-4-carboxylate ⇌ 5-phosphoribosyl-5-carboxyaminoimidazole | cytosol | 5.4.99.18 | Carnobacterium_maltaromaticum_A40_bc84__testmultiplegenomes.RAST.CDS.1008 | -
Glutamine Phosphoribosyldiphosphate Amidotransferase | L-glutamine + H2O + 5-Phospho-alpha-D-ribose 1-diphosphate → L-glutamate + Diphosphate + 5-Phospho-beta-D-ribosylamine | cytosol | 2.4.2.14 | Carnobacterium_maltaromaticum_A40_bc84__testmultiplegenomes.RAST.CDS.2892 or Carnobacterium_maltaromaticum_A40_bc84__testmultiplegenomes.RAST.CDS.2891 | -
phosphoribosylglycinamide synthetase | ATP + Glycine + 5-Phospho-beta-D-ribosylamine → ADP + N1-(5-Phospho-D-ribosyl)glycinamide + H+ + phosphate | cytosol | - | Carnobacterium_maltaromaticum_A40_bc84__testmultiplegenomes.RAST.CDS.2886 | -
phosphoribosylglycinamide formyltransferase, irreversible | 10-Formyltetrahydrofolate + N1-(5-Phospho-D-ribosyl)glycinamide → N2-Formyl-N1-(5-phospho-D-ribosyl)glycinamide + H+ + 5,6,7,8-Tetrahydrofolate | cytosol | - | Carnobacterium_maltaromaticum_A40_bc84__testmultiplegenomes.RAST.CDS.2889 | -
Phosphoribosylformylglycinamidine Synthase | ATP + N2-Formyl-N1-(5-phospho-D-ribosyl)glycinamide + L-glutamine + H2O → ADP + 2-(Formamido)-N1-(5-phospho-D-ribosyl)acetamidine + L-glutamate + H+ + phosphate | cytosol | 6.3.5.3 | Carnobacterium_maltaromaticum_A40_bc84__testmultiplegenomes.RAST.CDS.2896 and (Carnobacterium_maltaromaticum_A40_bc84__testmultiplegenomes.RAST.CDS.2894 or Carnobacterium_maltaromaticum_A40_bc84__testmultiplegenomes.RAST.CDS.2893) and Carnobacterium_maltaromaticum_A40_bc84__testmultiplegenomes.RAST.CDS.2895 | -
phosphoribosylaminoimidazole synthase | ATP + 2-(Formamido)-N1-(5-phospho-D-ribosyl)acetamidine → ADP + 5-amino-1-(5-phospho-D-ribosyl)imidazole + 2 H+ + phosphate | cytosol | 6.3.3.1 | Carnobacterium_maltaromaticum_A40_bc84__testmultiplegenomes.RAST.CDS.2890 | -
phosphoribosylaminoimidazole carboxylase | 5-amino-1-(5-phospho-D-ribosyl)imidazole + ATP + Bicarbonate → 5-phosphoribosyl-5-carboxyaminoimidazole + ADP + H+ + phosphate | cytosol | 6.3.4.18 | Carnobacterium_maltaromaticum_A40_bc84__testmultiplegenomes.RAST.CDS.1010 or Carnobacterium_maltaromaticum_A40_bc84__testmultiplegenomes.RAST.CDS.1009 | -
phosphoribosylaminoimidazolesuccinocarboxamide synthase | 5-amino-1-(5-phospho-D-ribosyl)imidazole-4-carboxylate + L-aspartate + ATP → (S)-2-[5-Amino-1-(5-phospho-D-ribosyl)imidazole-4-carboxamido]succinate + ADP + H+ + phosphate | cytosol | 6.3.2.6 | Carnobacterium_maltaromaticum_A40_bc84__testmultiplegenomes.RAST.CDS.2897 | -

Genes: Carnobacterium_maltaromaticum_A40_bc84__testmultiplegenomes.RAST.CDS.1011, Carnobacterium_maltaromaticum_A40_bc84__testmultiplegenomes.RAST.CDS.2228, Carnobacterium_maltaromaticum_A40_bc84__testmultiplegenomes.RAST.CDS.2888, Carnobacterium_maltaromaticum_A40_bc84__testmultiplegenomes.RAST.CDS.2887, Carnobacterium_maltaromaticum_A40_bc84__testmultiplegenomes.RAST.CDS.1010, Carnobacterium_maltaromaticum_A40_bc84__testmultiplegenomes.RAST.CDS.1009, Carnobacterium_maltaromaticum_A40_bc84__testmultiplegenomes.RAST.CDS.1008, Carnobacterium_maltaromaticum_A40_bc84__testmultiplegenomes.RAST.CDS.2889, Carnobacterium_maltaromaticum_A40_bc84__testmultiplegenomes.RAST.CDS.2892, Carnobacterium_maltaromaticum_A40_bc84__testmultiplegenomes.RAST.CDS.2891, Carnobacterium_maltaromaticum_A40_bc84__testmultiplegenomes.RAST.CDS.2886, Carnobacterium_maltaromaticum_A40_bc84__testmultiplegenomes.RAST.CDS.2890, Carnobacterium_maltaromaticum_A40_bc84__testmultiplegenomes.RAST.CDS.2897, Carnobacterium_maltaromaticum_A40_bc84__testmultiplegenomes.RAST.CDS.2896, Carnobacterium_maltaromaticum_A40_bc84__testmultiplegenomes.RAST.CDS.2894, Carnobacterium_maltaromaticum_A40_bc84__testmultiplegenomes.RAST.CDS.2893, Carnobacterium_maltaromaticum_A40_bc84__testmultiplegenomes.RAST.CDS.2895

Subsystem: Purine synthesis